Reactions with no subsystem in an organism or community that the file does not name
Subsystem of SRR9220356.asm1 (Gibbons-Lab/2021_microbiome_course_data), a genome-scale metabolic model of an organism or community that the file does not name. It holds 55 reactions and 48 genes.

1. Aryl alcohol dehydrogenase
   Nicotinamide adenine dinucleotide - reduced + Phenylacetaldehyde <=> Nicotinamide adenine dinucleotide + Phenylethyl alcohol  (cytosol)
   Genes: k141_82_9

2. Acyl-CoA dehydrogenase (decanoyl-CoA), EC 1.3.99.3
   Decanoyl-CoA (n-C10:0CoA) + Nicotinamide adenine dinucleotide => Trans-Dec-2-enoyl-CoA + H+ + Nicotinamide adenine dinucleotide - reduced  (cytosol)
   Genes: k141_115_284

3. Acyl-CoA dehydrogenase (dodecanoyl-CoA)
   Dodecanoyl-CoA (n-C12:0CoA) + Nicotinamide adenine dinucleotide => Trans-Dodec-2-enoyl-CoA + H+ + Nicotinamide adenine dinucleotide - reduced  (cytosol)
   Genes: k141_115_284

4. Aconitase I
   Citrate <=> Cis-Aconitate + H2O  (cytosol)
   Genes: k141_111_204

5. Aconitase II
   Cis-Aconitate + H2O <=> Isocitrate  (cytosol)
   Genes: k141_111_204

6. Phosphoadenylyl selenate reductase  thioredoxin
   3'-Phosphoadenylylselenate + Reduced thioredoxin => 2 H+ + Adenosine 3',5'-bisphosphate + Selenite + Oxidized thioredoxin  (cytosol)
   Genes: k141_115_8 or k141_20_85 or k141_87_189

7. Phosphoribosylaminoimidazole carboxylase
   5-amino-1-(5-phospho-D-ribosyl)imidazole + ATP + CO2 + H2O => 5-Carboxyamino-1-(5-phospho-D-ribosyl)imidazole + ADP + 2 H+ + Phosphate  (cytosol)
   Genes: k141_98_20

8. Phosphoribosylaminoimidazole carboxymutase
   5-Carboxyamino-1-(5-phospho-D-ribosyl)imidazole => 5-amino-1-(5-phospho-D-ribosyl)imidazole-4-carboxylate  (cytosol)
   Genes: k141_98_21

9. Anthranilate synthase (NH3)
   Chorismate + Ammonia => Anthranilate + H2O + Pyruvate  (cytosol)
   Genes: k141_39_161 and k141_95_308

10. Pyruvate acetaldehydetransferase (decarboxylating)
   2 H+ + Pyruvate + Thiamine diphosphate => 2-(alpha-Hydroxyethyl)thiamine diphosphate + CO2  (cytosol)
   Genes: k141_111_163 and k141_111_164 and k141_87_10

11. 2-aceto-2-hydroxybutanoate synthase
   2-(alpha-Hydroxyethyl)thiamine diphosphate + 2-Oxobutanoate => (S)-2-Aceto-2-hydroxybutanoate + H+ + Thiamine diphosphate  (cytosol)
   Genes: k141_111_163 and k141_111_164 and k141_87_10

12. Biomass reaction
   0.000223 10-Formyltetrahydrofolate + 0.513689 L-Alanine + 0.000223 S-Adenosyl-L-methionine + 0.295792 L-Arginine + 0.241055 L-Asparagine + 0.241055 L-Aspartate + 54.1248 ATP + 0.005205 Calcium + 0.005205 Chloride + 0.000576 Coenzyme A + 0.0001 Co2+ + 0.133508 CTP + 0.000709 Copper + 0.09158 L-Cysteine + 0.026166 DATP + 0.027017 DCTP + 0.027017 DGTP + 0.026166 DTTP + 0.000223 Flavin adenine dinucleotide oxidized + 0.006715 Fe2+ + 0.007808 Iron (Fe3+) + 0.26316 L-Glutamine + 0.26316 L-Glutamate + 0.612638 Glycine + 0.215096 GTP + 48.6015 H2O + 0.094738 L-Histidine + 0.290529 L-Isoleucine + 0.195193 Potassium + 0.450531 L-Leucine + 0.343161 L-Lysine + 0.153686 L-Methionine + 0.008675 Magnesium + 0.000223 5,10-Methylenetetrahydrofolate + 0.000691 Manganese + 0.0001 Menaquinol 8 + 0.001831 Nicotinamide adenine dinucleotide + 0.000447 Nicotinamide adenine dinucleotide phosphate + 0.185265 L-Phenylalanine + 0.221055 L-Proline + 0.000223 Pyridoxal 5'-phosphate + 0.000223 Riboflavin C17H20N4O6 + 0.215792 L-Serine + 0.004338 Sulfate + 0.000223 5,6,7,8-Tetrahydrofolate + 0.000223 Thiamine diphosphate + 0.253687 L-Threonine + 0.056843 L-Tryptophan + 0.137896 L-Tyrosine + 0.1 Undecaprenyl-diphospho-N-acetylmuramoyl-(N-acetylglucosamine)-L-ala-D-glu-meso-2,6-diaminopimeloyl-D-ala-D-ala + 0.144104 UTP + 0.423162 L-Valine + 0.000341 Zinc => 53.95 ADP + 53.95 H+ + 53.9457 Phosphate + 0.773903 Diphosphate  (cytosol)

13. Acetolactate synthase
   2-(alpha-Hydroxyethyl)thiamine diphosphate + Pyruvate => (S)-2-Acetolactate + H+ + Thiamine diphosphate  (cytosol)
   Genes: k141_111_163 and k141_111_164 and k141_87_10

14. L-alanine dehydrogenase
   2 H+ + Nicotinamide adenine dinucleotide - reduced + Ammonia + Pyruvate => L-Alanine + H2O + Nicotinamide adenine dinucleotide  (cytosol)
   Genes: k141_95_64

15. L-asparaginase
   L-Asparagine + H2O => L-Aspartate + H+ + Ammonia  (cytosol)
   Genes: k141_98_290

16. L-aspartate oxidase (deaminating; oxaloacetate)
   L-Aspartate + H2O + O2 => Hydrogen peroxide + H+ + Ammonia + Oxaloacetate  (cytosol)
   Genes: k141_87_181

17. Catalase  periplasm
   2 Hydrogen peroxide => 2 H2O + O2  (periplasm)
   Genes: k141_95_234

18. Carbamate kinase
   ATP + CO2 + Ammonia => ADP + Carbamoyl phosphate + H+  (cytosol)
   Genes: k141_98_19

19. CTP synthase (NH3)
   ATP + Ammonia + UTP => ADP + CTP + H+ + Phosphate  (cytosol)
   Genes: k141_64_195

20. Dihydromonapterin reductase
   Dihydromonapterin + H+ + Nicotinamide adenine dinucleotide - reduced => Nicotinamide adenine dinucleotide + Tetrahydromonapterin  (cytosol)
   Genes: k141_98_43

21. Diaminohydroxyphosphoribosylaminopyrimidine deaminase
   2 5 Diamino 6 hydroxy 4 5 phosphoribosylamino pyrimidine + H2O => 5-Amino-6-(5'-phosphoribosylamino)uracil + Ammonia  (cytosol)
   Genes: k141_115_89

22. FGFT
   N2-Formyl-N1-(5-phospho-D-ribosyl)glycinamide + 2 H+ + 5,6,7,8-Tetrahydrofolate => N1-(5-Phospho-D-ribosyl)glycinamide + H2O + 5,10-Methenyltetrahydrofolate  (cytosol)
   Genes: k141_87_109 or k141_95_344

23. Flavodoxin reductase (NADPH), EC 1.19.1.1
   Flavodoxin (oxidized) - obsolete + H+ + Nicotinamide adenine dinucleotide phosphate - reduced => Flavodoxin (reduced) - obsolete + Nicotinamide adenine dinucleotide phosphate  (cytosol)
   Genes: (k141_59_47 and k141_64_73) or (k141_59_47 and k141_98_157)

24. Carboxylic acid dissociation
   H+ + Bicarbonate <=> Carbonic acid  (cytosol)
   Genes: none (spontaneous)

25. Histidinol dehydrogenase
   L-Histidinol + Nicotinamide adenine dinucleotide => 2 H+ + L-Histidinal + Nicotinamide adenine dinucleotide - reduced  (cytosol)
   Genes: k141_68_204

26. Histidinal dehydrogenase
   H2O + L-Histidinal + Nicotinamide adenine dinucleotide => H+ + L-Histidine + Nicotinamide adenine dinucleotide - reduced  (cytosol)
   Genes: k141_68_204

27. Hydroxymethylbilane synthase
   H2O + 4 Porphobilinogen => 4 H+ + Hydroxymethylbilane + 4 Ammonia  (cytosol)
   Genes: k141_20_64

28. 2--hydroxyphenylacetate hydroxylase
   2-Hydroxyphenylacetate + H+ + Nicotinamide adenine dinucleotide - reduced + O2 => H2O + Homogentisate + Nicotinamide adenine dinucleotide  (cytosol)

29. Malolactic enzyme
   H+ + L-Malate => CO2 + L-Lactate  (cytosol)
   Genes: k141_82_8

30. 2C-methyl-D-erythritol 2,4 cyclodiphosphate dehydratase (FRDX)
   2-C-methyl-D-erythritol 2,4-cyclodiphosphate + 2 Reduced ferredoxin + H+ => 2 Oxidized ferredoxin + 1-hydroxy-2-methyl-2-(E)-butenyl 4-diphosphate + H2O  (cytosol)
   Genes: k141_87_128

31. NADH peroxidase, EC 1.11.1.1
   Hydrogen peroxide + H+ + Nicotinamide adenine dinucleotide - reduced => 2 H2O + Nicotinamide adenine dinucleotide  (cytosol)
   Genes: k141_64_266 or (k141_98_83 and k141_98_84)

32. NADH oxidase, EC 1.6.3.1, 1.6.3.3
   H+ + Nicotinamide adenine dinucleotide - reduced + O2 => Hydrogen peroxide + Nicotinamide adenine dinucleotide  (cytosol)
   Genes: k141_64_266 or k141_98_84

33. Phosphonate hydrogenase (periplasm)
   H2O + Phosphonate => Hydrogen + Phosphate  (periplasm)
   Genes: k141_115_119

34. Prenyl transferase
   Farnesyl diphosphate + 4 Isopentenyl diphosphate => All-trans-Heptaprenyl diphosphate + 4 Diphosphate  (cytosol)
   Genes: k141_100_186

35. L-threonine deaminase
   L-Threonine => 2-Oxobutanoate + H+ + Ammonia  (cytosol)
   Genes: k141_20_92

36. Thymidine kinase GTPThymidine
   GTP + Thymidine => DTMP + GDP + H+  (cytosol)
   Genes: k141_98_812

37. Tryptophan synthase
   C'-(3-Indolyl)-glycerol 3-phosphate => Glyceraldehyde 3-phosphate + Indole  (cytosol)
   Genes: k141_98_906 and k141_98_907

38. Tryptophan synthase
   Indole + L-Serine <=> H2O + L-Tryptophan  (cytosol)
   Genes: k141_98_906 and k141_98_907

39. Aromatic amino acid aminotransferase phenylalanine
   Indolepyruvate + L-Phenylalanine <=> Phenylpyruvate + L-Tryptophan  (cytosol)
   Genes: k141_98_78

40. Aromatic amino acid aminotransferase phenylalanine
   4-Methyl-2-oxopentanoate + L-Phenylalanine <=> L-Leucine + Phenylpyruvate  (cytosol)
   Genes: k141_98_78

41. Aromatic amino acid aminotransferase tryptophan
   4-Methyl-2-oxopentanoate + L-Tryptophan <=> Indolepyruvate + L-Leucine  (cytosol)
   Genes: k141_98_78

42. Aromatic amino acid aminotransferase tryptophan
   (S)-3-Methyl-2-oxopentanoate + L-Tryptophan <=> L-Isoleucine + Indolepyruvate  (cytosol)
   Genes: k141_98_78

43. Aromatic amino acid aminotransferase phenylalanine
   (S)-3-Methyl-2-oxopentanoate + L-Phenylalanine <=> L-Isoleucine + Phenylpyruvate  (cytosol)
   Genes: k141_98_78

44. Aromatic amino acid aminotransferase tyrosine
   (S)-3-Methyl-2-oxopentanoate + L-Tyrosine <=> 3-(4-Hydroxyphenyl)pyruvate + L-Isoleucine  (cytosol)
   Genes: k141_98_78

45. Aromatic amino acid aminotransferase tyrosine
   4-Methyl-2-oxopentanoate + L-Tyrosine <=> 3-(4-Hydroxyphenyl)pyruvate + L-Leucine  (cytosol)
   Genes: k141_98_78

46. Aromatic amino acid aminotransferase tyrosine
   Phenylpyruvate + L-Tyrosine <=> 3-(4-Hydroxyphenyl)pyruvate + L-Phenylalanine  (cytosol)
   Genes: k141_98_78

47. Aromatic amino acid aminotransferase tyrosine
   Indolepyruvate + L-Tyrosine <=> 3-(4-Hydroxyphenyl)pyruvate + L-Tryptophan  (cytosol)
   Genes: k141_98_78

48. L-phenylalanine oxidoreductase (decarboxylating)
   O2 + L-Phenylalanine => CO2 + H2O + 2 Phenylacetamide  (cytosol)

49. Phosphoadenylyl selenate reductase  glutaredoxin
   3'-Phosphoadenylylselenate + Glutaredoxin (reduced) => Glutaredoxin (oxidized) + 2 H+ + Adenosine 3',5'-bisphosphate + Selenite  (cytosol)
   Genes: k141_48_72

50. Glutaredoxin reductase, EC 1.8.4.2
   Glutaredoxin (oxidized) + 2 Reduced glutathione => Glutaredoxin (reduced) + Oxidized glutathione  (cytosol)
   Genes: k141_48_72 or k141_95_115 or k141_98_311 or k141_98_562

51. Glutamine synthetase
   ATP + L-Glutamate + Ammonia => ADP + L-Glutamine + Phosphate  (cytosol)
   Genes: k141_59_100

52. Glutaminase
   L-Glutamine + H2O => L-Glutamate + H+ + Ammonia  (cytosol)
   Genes: k141_95_22

53. Glutamyl tRNA synthetase
   ATP + L-Glutamate + TRNA (Glu) => AMP + L-Glutamyl-tRNA(Glu) + Diphosphate  (cytosol)
   Genes: k141_87_34

54. Glycine oxidoreductase (NADH)
   Glyoxylate + 2 H+ + Nicotinamide adenine dinucleotide - reduced + Ammonia => Glycine + H2O + Nicotinamide adenine dinucleotide  (cytosol)
   Genes: k141_95_64

55. Glycine oxidase
   Glycine + H2O + O2 => Glyoxylate + Hydrogen peroxide + H+ + Ammonia  (cytosol)
   Genes: k141_96_11

Genes: k141_82_9, k141_111_163, k141_111_164, k141_87_10, k141_115_284, k141_111_204, k141_115_8, k141_20_85, k141_87_189, k141_48_72, k141_98_20, k141_98_21, k141_95_64, k141_39_161, k141_95_308, k141_98_290, k141_87_181, k141_95_234, k141_98_19, k141_64_195, k141_98_43, k141_115_89, k141_87_109, k141_95_344, k141_59_47, k141_64_73, k141_98_157, k141_59_100, k141_95_22, k141_87_34, k141_96_11, k141_95_115, k141_98_311, k141_98_562, k141_68_204, k141_20_64, k141_82_8, k141_87_128, k141_64_266, k141_98_83, k141_98_84, k141_115_119, k141_100_186, k141_20_92, k141_98_812, k141_98_906, k141_98_907, k141_98_78